modelPP_COL (edkerk/pcSecYeastSpecies): Transport (part 10 of 31)
Organism: Komagataella phaffii GS115
6211 reactions and 186 genes.
The model file names no subsystems; reactions are grouped by the subsystem or pathway that their identifiers have in BiGG, VMH, KEGG or MetaCyc, so a group may be only a fragment of its pathway.

- H2O [cytoplasm] + GTP [cytoplasm] + PAS_chr1-4_0394_OG_M1_M8_COP_coated [cytoplasm] => H+ [cytoplasm] + Phosphate [cytoplasm] + GDP [cytoplasm] + PAS_chr1-4_0394_OG_M1_M8 [Golgi]. PAS_chr1-4_0394_OG_M1_M8_COPII_common_ERGLA_Ypt1p_Uso1p_bug1p_Bet3p_Bet5p_Trs20p_Trs23p_Trs31p_Trs33p COPII fusion, no gene assigned.
- H2O [cytoplasm] + GTP [cytoplasm] + PAS_chr1-4_0394_OG_M1_M8_GNG_G4_GOG_G1_mature [Golgi] => H+ [cytoplasm] + Phosphate [cytoplasm] + GDP [cytoplasm] + PAS_chr1-4_0394_folding [cell envelope]. PAS chr1-4 0394 OG M1 M8 GNG G4 GOG G1 mature LDSV Arf1p Sec3p Sec5p Sec6p Sec8p Sec10p Sec15p Exo70p Exo84p Sec4p Chc1p Clc1p, no gene assigned.
- PAS_chr1-4_0394_folding [cell envelope] => NH4t_no_1_fwd_complex [cytoplasm]. NH4t_no_1_fwd_complex_formation, no gene assigned.
- PAS_chr1-4_0394_folding [cell envelope] => NH4t_no_1_rvs_complex [cytoplasm]. NH4t_no_1_rvs_complex_formation, no gene assigned.
- 14 H2O [cytoplasm] + 14 ATP [cytoplasm] + PAS_chr1-4_0417_translocate_3 [cytoplasm] => 14 H+ [cytoplasm] + 14 Phosphate [cytoplasm] + 14 ADP [cytoplasm] + PAS_chr1-4_0417 [endoplasmic reticulum]. PAS_chr1-4_0417_Post_translation_PSTA_sec_BIP_NEFS_complex, no gene assigned.
- H2O [cytoplasm] + PAS_chr1-4_0417_translocate_3 [cytoplasm] => PAS_chr1-4_0417 [endoplasmic reticulum] + PAS_chr1-4_0417_sp [endoplasmic reticulum]. PAS_chr1-4_0417_Signal peptidase, no gene assigned.
- PAS_chr1-4_0417_sp [endoplasmic reticulum] => PAS_chr1-4_0417_sp [cytoplasm]. PAS_chr1-4_0417_export sp to cytosol, no gene assigned.
- 8 Ubiquitin_for_Transfer [cytoplasm] + PAS_chr1-4_0417_M9_misf_G5 [endoplasmic reticulum] => 8 Ubiquitin [cytoplasm] + PAS_chr1-4_0417_M9_misf_G6 [cytoplasm]. PAS_chr1-4_0417_M9_Survaliancecplx formation of misfoled protein_Yos9p_Hrd1p_Hrd3p, no gene assigned.
- PAS_chr1-4_0417_M9_misf_G6 [cytoplasm] => 2 N-Acetyl-D-glucosamine 1-phosphate [cytoplasm] + 7 D-Mannose [endoplasmic reticulum] + PAS_chr1-4_0417_misfolding [cytoplasm]. PAS chr1-4 0417 M9 ERAD sec Dsk2p Rad23p Png1p Uba1p complex, no gene assigned.
- PAS_chr1-4_0417_M8_COP_coated [endoplasmic reticulum] => PAS_chr1-4_0417_M8_COP_coated [cytoplasm]. PAS_chr1-4_0417_M8_COPII_common_ERGLA_Sec12p_Sar1p_Sec23p_Sec24p_Erv29p COPII formation, no gene assigned.
- H2O [cytoplasm] + GTP [cytoplasm] + PAS_chr1-4_0417_M8_COP_coated [cytoplasm] => H+ [cytoplasm] + Phosphate [cytoplasm] + GDP [cytoplasm] + PAS_chr1-4_0417_M8 [Golgi]. PAS_chr1-4_0417_M8_COPII_common_ERGLA_Ypt1p_Uso1p_Bet3p_Bet5p_Trs20p_Trs23p_Trs31p_Trs33p COPII fusion, no gene assigned.
- 2 H2O [cytoplasm] + 2 GTP [cytoplasm] + PAS_chr1-4_0417_M8_GNG_G4_mature [Golgi] => 2 H+ [cytoplasm] + 2 Phosphate [cytoplasm] + 2 GDP [cytoplasm] + PAS_chr1-4_0417_M8_GNG_G4_mature_COPI_G1 [cytoplasm]. PAS chr1-4 0417 M8 GNG G4 mature GLER COPI formation Arf1p Gea2p Rer1p Erd2p Cop1p Sec26p Sec27p Sec21p Ret2p Sec28p Ret3p, no gene assigned.
- PAS_chr1-4_0417_M8_GNG_G4_mature_COPI_G1 [cytoplasm] => PAS_chr1-4_0417_mature [endoplasmic reticulum]. PAS chr1-4 0417 M8 GNG G4 mature GLER COPI uncoating and fission Rer1p Ret2p Cop1p Sec27p Sec21p Bet1p, no gene assigned.
- PAS_chr1-4_0417_mature [endoplasmic reticulum] => PAS_chr1-4_0417_folding [endoplasmic reticulum membrane]. PAS_chr1-4_0417_M8_GNG_G4_mature_GLER3_final demand, no gene assigned.
- PAS_chr1-4_0417_folding [endoplasmic reticulum membrane] => BMTer_no_15_fwd_complex [cytoplasm]. BMTer_no_15_fwd_complex_formation, no gene assigned.
- PAS_chr1-4_0417_folding [endoplasmic reticulum membrane] => G12MT1_no_1_fwd_complex [cytoplasm]. G12MT1_no_1_fwd_complex_formation, no gene assigned.
- PAS_chr1-4_0417_folding [endoplasmic reticulum membrane] => G12MT2_no_1_fwd_complex [cytoplasm]. G12MT2_no_1_fwd_complex_formation, no gene assigned.
- PAS_chr1-4_0417_folding [endoplasmic reticulum membrane] => H5MTer_no_14_fwd_complex [cytoplasm]. H5MTer_no_14_fwd_complex_formation, no gene assigned.
- PAS_chr1-4_0417_folding [endoplasmic reticulum membrane] => H6MTer_no_15_fwd_complex [cytoplasm]. H6MTer_no_15_fwd_complex_formation, no gene assigned.
- PAS_chr1-4_0417_folding [endoplasmic reticulum membrane] => H6MTer_no_15_rvs_complex [cytoplasm]. H6MTer_no_15_rvs_complex_formation, no gene assigned.
- PAS_chr1-4_0420_peptide [cytoplasm] => PAS_chr1-4_0420_peptide [mitochondrion]. Importing PAS_chr1-4_0420 into m, no gene assigned.
- PAS_chr1-4_0420_subunit [mitochondrion] => PAS_chr1-4_0420_subunit [cytoplasm]. export PAS_chr1-4_0420 subunit from m, no gene assigned.
- PAS_chr1-4_0420_subunit [mitochondrion] => PAS_chr1-4_0420_subunit [cytoplasm]. export PAS_chr1-4_0420 subunit from m, no gene assigned.
- PAS_chr1-4_0421_peptide [cytoplasm] => PAS_chr1-4_0421_peptide [nucleus]. Importing PAS_chr1-4_0421 into n, no gene assigned.
- PAS_chr1-4_0421_subunit [nucleus] => PAS_chr1-4_0421_subunit [cytoplasm]. export PAS_chr1-4_0421 subunit from n, no gene assigned.
- PAS_chr1-4_0421_subunit [nucleus] => PAS_chr1-4_0421_subunit [cytoplasm]. export PAS_chr1-4_0421 subunit from n, no gene assigned.
- PAS_chr1-4_0423_peptide [cytoplasm] => PAS_chr1-4_0423_peptide [mitochondrion]. Importing PAS_chr1-4_0423 into m, no gene assigned.
- PAS_chr1-4_0423_subunit [mitochondrion] => PAS_chr1-4_0423_subunit [cytoplasm]. export PAS_chr1-4_0423 subunit from m, no gene assigned.
- PAS_chr1-4_0423_subunit [mitochondrion] => PAS_chr1-4_0423_subunit [cytoplasm]. export PAS_chr1-4_0423 subunit from m, no gene assigned.
- PAS_chr1-4_0425_peptide [cytoplasm] => PAS_chr1-4_0425_peptide [mitochondrion]. Importing PAS_chr1-4_0425 into m, no gene assigned.
- PAS_chr1-4_0425_subunit [mitochondrion] => PAS_chr1-4_0425_subunit [cytoplasm]. export PAS_chr1-4_0425 subunit from m, no gene assigned.
- PAS_chr1-4_0425_subunit [mitochondrion] => PAS_chr1-4_0425_subunit [cytoplasm]. export PAS_chr1-4_0425 subunit from m, no gene assigned.
- 8 H2O [cytoplasm] + 8 ATP [cytoplasm] + PAS_chr1-4_0426_translocate_3 [cytoplasm] => 8 H+ [cytoplasm] + 8 Phosphate [cytoplasm] + 8 ADP [cytoplasm] + PAS_chr1-4_0426 [endoplasmic reticulum]. PAS_chr1-4_0426_Post_translation_PSTA_sec_BIP_NEFS_complex, no gene assigned.
- H2O [cytoplasm] + PAS_chr1-4_0426_translocate_3 [cytoplasm] => PAS_chr1-4_0426 [endoplasmic reticulum] + PAS_chr1-4_0426_sp [endoplasmic reticulum]. PAS_chr1-4_0426_Signal peptidase, no gene assigned.
- PAS_chr1-4_0426_sp [endoplasmic reticulum] => PAS_chr1-4_0426_sp [cytoplasm]. PAS_chr1-4_0426_export sp to cytosol, no gene assigned.
- 8 Ubiquitin_for_Transfer [cytoplasm] + PAS_chr1-4_0426_M9_misf_G5 [endoplasmic reticulum] => 8 Ubiquitin [cytoplasm] + PAS_chr1-4_0426_M9_misf_G6 [cytoplasm]. PAS_chr1-4_0426_M9_Survaliancecplx formation of misfoled protein_Yos9p_Hrd1p_Hrd3p, no gene assigned.
- PAS_chr1-4_0426_M9_misf_G6 [cytoplasm] => 2 N-Acetyl-D-glucosamine 1-phosphate [cytoplasm] + 7 D-Mannose [endoplasmic reticulum] + PAS_chr1-4_0426_misfolding [cytoplasm]. PAS chr1-4 0426 M9 ERAD sec Dsk2p Rad23p Png1p Uba1p complex, no gene assigned.
- PAS_chr1-4_0426_M8_COP_coated [endoplasmic reticulum] => PAS_chr1-4_0426_M8_COP_coated [cytoplasm]. PAS_chr1-4_0426_M8_COPII_common_ERGLA_Sec12p_Sar1p_Sec23p_Sec24p_Erv29p COPII formation, no gene assigned.
- H2O [cytoplasm] + GTP [cytoplasm] + PAS_chr1-4_0426_M8_COP_coated [cytoplasm] => H+ [cytoplasm] + Phosphate [cytoplasm] + GDP [cytoplasm] + PAS_chr1-4_0426_M8 [Golgi]. PAS_chr1-4_0426_M8_COPII_common_ERGLA_Ypt1p_Uso1p_Bet3p_Bet5p_Trs20p_Trs23p_Trs31p_Trs33p COPII fusion, no gene assigned.
- H2O [cytoplasm] + GTP [cytoplasm] + PAS_chr1-4_0426_M8_GNG_G4_mature [Golgi] => H+ [cytoplasm] + Phosphate [cytoplasm] + GDP [cytoplasm] + PAS_chr1-4_0426_M8_GNG_G4_mature [cell envelope]. PAS chr1-4 0426 M8 GNG G4 mature HDSVI Arf1p Pep12p Swa2p Chc1p Clc1p Apl4p Apl2p Apm1p Aps1p, no gene assigned.
- H2O [cytoplasm] + GTP [cytoplasm] + PAS_chr1-4_0426_M8_GNG_G4_mature [cell envelope] => H+ [cytoplasm] + Phosphate [cytoplasm] + GDP [cytoplasm] + PAS_chr1-4_0426_folding [extracellular]. PAS chr1-4 0426 M8 GNG G4 mature HDSVII Vps1p Chc1p Clc1p, no gene assigned.
- PAS_chr1-4_0426_folding [extracellular] => 13BGH_no_4_fwd_complex [cytoplasm]. 13BGH_no_4_fwd_complex_formation, no gene assigned.
- 18 H2O [cytoplasm] + 18 ATP [cytoplasm] + PAS_chr1-4_0441_translocate_3 [cytoplasm] => 18 H+ [cytoplasm] + 18 Phosphate [cytoplasm] + 18 ADP [cytoplasm] + PAS_chr1-4_0441 [endoplasmic reticulum]. PAS_chr1-4_0441_Post_translation_PSTA_sec_BIP_NEFS_complex, no gene assigned.
- H2O [cytoplasm] + PAS_chr1-4_0441_translocate_3 [cytoplasm] => PAS_chr1-4_0441 [endoplasmic reticulum] + PAS_chr1-4_0441_sp [endoplasmic reticulum]. PAS_chr1-4_0441_Signal peptidase, no gene assigned.
- PAS_chr1-4_0441_sp [endoplasmic reticulum] => PAS_chr1-4_0441_sp [cytoplasm]. PAS_chr1-4_0441_export sp to cytosol, no gene assigned.
- 8 Ubiquitin_for_Transfer [cytoplasm] + PAS_chr1-4_0441_M9_misf_G5 [endoplasmic reticulum] => 8 Ubiquitin [cytoplasm] + PAS_chr1-4_0441_M9_misf_G6 [cytoplasm]. PAS_chr1-4_0441_M9_Survaliancecplx formation of misfoled protein_Yos9p_Hrd1p_Hrd3p, no gene assigned.
- PAS_chr1-4_0441_M9_misf_G6 [cytoplasm] => 4 N-Acetyl-D-glucosamine 1-phosphate [cytoplasm] + 14 D-Mannose [endoplasmic reticulum] + PAS_chr1-4_0441_misfolding [cytoplasm]. PAS chr1-4 0441 M9 ERAD sec Dsk2p Rad23p Png1p Uba1p complex, no gene assigned.
- PAS_chr1-4_0441_M8_COP_coated [endoplasmic reticulum] => PAS_chr1-4_0441_M8_COP_coated [cytoplasm]. PAS_chr1-4_0441_M8_COPII_common_ERGLA_Sec12p_Sar1p_Sec23p_Sec24p_Erv29p COPII formation, no gene assigned.
- H2O [cytoplasm] + GTP [cytoplasm] + PAS_chr1-4_0441_M8_COP_coated [cytoplasm] => H+ [cytoplasm] + Phosphate [cytoplasm] + GDP [cytoplasm] + PAS_chr1-4_0441_M8 [Golgi]. PAS_chr1-4_0441_M8_COPII_common_ERGLA_Ypt1p_Uso1p_Bet3p_Bet5p_Trs20p_Trs23p_Trs31p_Trs33p COPII fusion, no gene assigned.
- PAS_chr1-4_0441_M8_GNG_G4_mature [Golgi] => PAS_chr1-4_0441_folding [cytoplasm]. PAS chr1-4 0441 M8 GNG G4 mature transportFromGolgiToOthercompartment, no gene assigned.
- PAS_chr1-4_0445_peptide [cytoplasm] => PAS_chr1-4_0445_peptide [mitochondrion]. Importing PAS_chr1-4_0445 into m, no gene assigned.
- PAS_chr1-4_0445_subunit [mitochondrion] => PAS_chr1-4_0445_subunit [cytoplasm]. export PAS_chr1-4_0445 subunit from m, no gene assigned.
- PAS_chr1-4_0445_subunit [mitochondrion] => PAS_chr1-4_0445_subunit [cytoplasm]. export PAS_chr1-4_0445 subunit from m, no gene assigned.
- 5 H2O [cytoplasm] + 5 ATP [cytoplasm] + PAS_chr1-4_0448_translocate_3 [cytoplasm] => 5 H+ [cytoplasm] + 5 Phosphate [cytoplasm] + 5 ADP [cytoplasm] + PAS_chr1-4_0448 [endoplasmic reticulum]. PAS_chr1-4_0448_Post_translation_PSTA_sec_BIP_NEFS_complex, no gene assigned.
- H2O [cytoplasm] + PAS_chr1-4_0448_translocate_3 [cytoplasm] => PAS_chr1-4_0448 [endoplasmic reticulum] + PAS_chr1-4_0448_sp [endoplasmic reticulum]. PAS_chr1-4_0448_Signal peptidase, no gene assigned.
- PAS_chr1-4_0448_sp [endoplasmic reticulum] => PAS_chr1-4_0448_sp [cytoplasm]. PAS_chr1-4_0448_export sp to cytosol, no gene assigned.
- 8 Ubiquitin_for_Transfer [cytoplasm] + PAS_chr1-4_0448_misf_G5 [endoplasmic reticulum] => 8 Ubiquitin [cytoplasm] + PAS_chr1-4_0448_misf_G6 [cytoplasm]. PAS_chr1-4_0448_Survaliancecplx formation of misfoled protein_Yos9p_Hrd1p_Hrd3p, no gene assigned.
- PAS_chr1-4_0448_COP_coated [endoplasmic reticulum] => PAS_chr1-4_0448_COP_coated [cytoplasm]. PAS_chr1-4_0448_COPII_common_ERGLA_Sec12p_Sar1p_Sec23p_Sec24p_Erv29p COPII formation, no gene assigned.
- H2O [cytoplasm] + GTP [cytoplasm] + PAS_chr1-4_0448_COP_coated [cytoplasm] => H+ [cytoplasm] + Phosphate [cytoplasm] + GDP [cytoplasm] + PAS_chr1-4_0448 [Golgi]. PAS_chr1-4_0448_COPII_common_ERGLA_Ypt1p_Uso1p_Bet3p_Bet5p_Trs20p_Trs23p_Trs31p_Trs33p COPII fusion, no gene assigned.
- 2 H2O [cytoplasm] + 2 GTP [cytoplasm] + PAS_chr1-4_0448_mature [Golgi] => 2 H+ [cytoplasm] + 2 Phosphate [cytoplasm] + 2 GDP [cytoplasm] + PAS_chr1-4_0448_mature_COPI_G1 [cytoplasm]. PAS chr1-4 0448 mature GLER COPI formation Arf1p Gea2p Rer1p Erd2p Cop1p Sec26p Sec27p Sec21p Ret2p Sec28p Ret3p, no gene assigned.
- PAS_chr1-4_0448_mature_COPI_G1 [cytoplasm] => PAS_chr1-4_0448_mature [endoplasmic reticulum]. PAS chr1-4 0448 mature GLER COPI uncoating and fission Rer1p Ret2p Cop1p Sec27p Sec21p Bet1p, no gene assigned.
- PAS_chr1-4_0458_peptide [cytoplasm] => PAS_chr1-4_0458_peptide [mitochondrion]. Importing PAS_chr1-4_0458 into m, no gene assigned.
- PAS_chr1-4_0458_subunit [mitochondrion] => PAS_chr1-4_0458_subunit [cytoplasm]. export PAS_chr1-4_0458 subunit from m, no gene assigned.
- PAS_chr1-4_0458_subunit [mitochondrion] => PAS_chr1-4_0458_subunit [cytoplasm]. export PAS_chr1-4_0458 subunit from m, no gene assigned.
- PAS_chr1-4_0459_peptide [cytoplasm] => PAS_chr1-4_0459_peptide [peroxisome]. Importing PAS_chr1-4_0459 into p, no gene assigned.
- PAS_chr1-4_0459_subunit [peroxisome] => PAS_chr1-4_0459_subunit [cytoplasm]. export PAS_chr1-4_0459 subunit from p, no gene assigned.
- PAS_chr1-4_0459_subunit [peroxisome] => PAS_chr1-4_0459_subunit [cytoplasm]. export PAS_chr1-4_0459 subunit from p, no gene assigned.
- PAS_chr1-4_0465_peptide [cytoplasm] => PAS_chr1-4_0465_peptide [mitochondrion]. Importing PAS_chr1-4_0465 into m, no gene assigned.
- PAS_chr1-4_0465_subunit [mitochondrion] => PAS_chr1-4_0465_subunit [cytoplasm]. export PAS_chr1-4_0465 subunit from m, no gene assigned.
- PAS_chr1-4_0465_subunit [mitochondrion] => PAS_chr1-4_0465_subunit [cytoplasm]. export PAS_chr1-4_0465 subunit from m, no gene assigned.
- PAS_chr1-4_0468_peptide [cytoplasm] => PAS_chr1-4_0468_peptide [mitochondrion]. Importing PAS_chr1-4_0468 into m, no gene assigned.
- PAS_chr1-4_0468_subunit [mitochondrion] => PAS_chr1-4_0468_subunit [cytoplasm]. export PAS_chr1-4_0468 subunit from m, no gene assigned.
- PAS_chr1-4_0468_subunit [mitochondrion] => PAS_chr1-4_0468_subunit [cytoplasm]. export PAS_chr1-4_0468 subunit from m, no gene assigned.
- 16 H2O [cytoplasm] + 16 ATP [cytoplasm] + PAS_chr1-4_0470_translocate_3 [cytoplasm] => 16 H+ [cytoplasm] + 16 Phosphate [cytoplasm] + 16 ADP [cytoplasm] + PAS_chr1-4_0470 [endoplasmic reticulum]. PAS_chr1-4_0470_Post_translation_PSTA_sec_BIP_NEFS_complex, no gene assigned.
- H2O [cytoplasm] + PAS_chr1-4_0470_translocate_3 [cytoplasm] => PAS_chr1-4_0470 [endoplasmic reticulum] + PAS_chr1-4_0470_sp [endoplasmic reticulum]. PAS_chr1-4_0470_Signal peptidase, no gene assigned.
- PAS_chr1-4_0470_sp [endoplasmic reticulum] => PAS_chr1-4_0470_sp [cytoplasm]. PAS_chr1-4_0470_export sp to cytosol, no gene assigned.
- 8 Ubiquitin_for_Transfer [cytoplasm] + PAS_chr1-4_0470_misf_G5 [endoplasmic reticulum] => 8 Ubiquitin [cytoplasm] + PAS_chr1-4_0470_misf_G6 [cytoplasm]. PAS_chr1-4_0470_ERADM_sec_Sbh1p_Sss1p_Ssh1p_Cdc48p_Ubx2p_Ufd1p_Npl4p_complex, no gene assigned.
- PAS_chr1-4_0470_COP_coated [endoplasmic reticulum] => PAS_chr1-4_0470_COP_coated [cytoplasm]. PAS_chr1-4_0470_COPII_common_ERGLA_Sec12p_Sar1p_Sec23p_Sec24p_Erv29p COPII formation, no gene assigned.
- H2O [cytoplasm] + GTP [cytoplasm] + PAS_chr1-4_0470_COP_coated [cytoplasm] => H+ [cytoplasm] + Phosphate [cytoplasm] + GDP [cytoplasm] + PAS_chr1-4_0470 [Golgi]. PAS_chr1-4_0470_COPII_common_ERGLA_Ypt1p_Uso1p_bug1p_Bet3p_Bet5p_Trs20p_Trs23p_Trs31p_Trs33p COPII fusion, no gene assigned.
- 2 H2O [cytoplasm] + 2 GTP [cytoplasm] + PAS_chr1-4_0470_mature [Golgi] => 2 H+ [cytoplasm] + 2 Phosphate [cytoplasm] + 2 GDP [cytoplasm] + PAS_chr1-4_0470_mature_COPI_G1 [cytoplasm]. PAS chr1-4 0470 mature GLER COPI formation Arf1p Gea2p Rer1p Erd2p Cop1p Sec26p Sec27p Sec21p Ret2p Sec28p Ret3p, no gene assigned.
- PAS_chr1-4_0470_mature_COPI_G1 [cytoplasm] => PAS_chr1-4_0470_mature [endoplasmic reticulum]. PAS chr1-4 0470 mature GLER COPI uncoating and fission Rer1p Ret2p Cop1p Sec27p Sec21p Bet1p, no gene assigned.
- PAS_chr1-4_0470_mature [endoplasmic reticulum] => PAS_chr1-4_0470_folding [endoplasmic reticulum membrane]. PAS_chr1-4_0470_mature_GLER3_final demand, no gene assigned.
- PAS_chr1-4_0470_folding [endoplasmic reticulum membrane] => PIACGT_no_2_fwd_complex [cytoplasm]. PIACGT_no_2_fwd_complex_formation, no gene assigned.
- PAS_chr1-4_0470_folding [endoplasmic reticulum membrane] => PIACGT_no_2_rvs_complex [cytoplasm]. PIACGT_no_2_rvs_complex_formation, no gene assigned.
- 12 H2O [cytoplasm] + 12 ATP [cytoplasm] + PAS_chr1-4_0475_translocate_3 [cytoplasm] => 12 H+ [cytoplasm] + 12 Phosphate [cytoplasm] + 12 ADP [cytoplasm] + PAS_chr1-4_0475 [endoplasmic reticulum]. PAS_chr1-4_0475_Post_translation_PSTA_sec_BIP_NEFS_complex, no gene assigned.
- H2O [cytoplasm] + PAS_chr1-4_0475_translocate_3 [cytoplasm] => PAS_chr1-4_0475 [endoplasmic reticulum] + PAS_chr1-4_0475_sp [endoplasmic reticulum]. PAS_chr1-4_0475_Signal peptidase, no gene assigned.
- PAS_chr1-4_0475_sp [endoplasmic reticulum] => PAS_chr1-4_0475_sp [cytoplasm]. PAS_chr1-4_0475_export sp to cytosol, no gene assigned.
- 8 Ubiquitin_for_Transfer [cytoplasm] + PAS_chr1-4_0475_misf_G5 [endoplasmic reticulum] => 8 Ubiquitin [cytoplasm] + PAS_chr1-4_0475_misf_G6 [cytoplasm]. PAS_chr1-4_0475_ERADM_sec_Sbh1p_Sss1p_Ssh1p_Cdc48p_Ubx2p_Ufd1p_Npl4p_complex, no gene assigned.
- PAS_chr1-4_0475_COP_coated [endoplasmic reticulum] => PAS_chr1-4_0475_COP_coated [cytoplasm]. PAS_chr1-4_0475_COPII_common_ERGLA_Sec12p_Sar1p_Sec23p_Sec24p_Erv29p COPII formation, no gene assigned.
- H2O [cytoplasm] + GTP [cytoplasm] + PAS_chr1-4_0475_COP_coated [cytoplasm] => H+ [cytoplasm] + Phosphate [cytoplasm] + GDP [cytoplasm] + PAS_chr1-4_0475 [Golgi]. PAS_chr1-4_0475_COPII_common_ERGLA_Ypt1p_Uso1p_bug1p_Bet3p_Bet5p_Trs20p_Trs23p_Trs31p_Trs33p COPII fusion, no gene assigned.
- 2 H2O [cytoplasm] + 2 GTP [cytoplasm] + PAS_chr1-4_0475_mature [Golgi] => 2 H+ [cytoplasm] + 2 Phosphate [cytoplasm] + 2 GDP [cytoplasm] + PAS_chr1-4_0475_mature_COPI_G1 [cytoplasm]. PAS chr1-4 0475 mature GLER COPI formation Arf1p Gea2p Rer1p Erd2p Cop1p Sec26p Sec27p Sec21p Ret2p Sec28p Ret3p, no gene assigned.
- PAS_chr1-4_0475_mature_COPI_G1 [cytoplasm] => PAS_chr1-4_0475_mature [endoplasmic reticulum]. PAS chr1-4 0475 mature GLER COPI uncoating and fission Rer1p Ret2p Cop1p Sec27p Sec21p Bet1p, no gene assigned.
- PAS_chr1-4_0475_mature [endoplasmic reticulum] => PAS_chr1-4_0475_folding [endoplasmic reticulum membrane]. PAS_chr1-4_0475_mature_GLER3_final demand, no gene assigned.
- PAS_chr1-4_0475_folding [endoplasmic reticulum membrane] => BMTer_no_14_fwd_complex [cytoplasm]. BMTer_no_14_fwd_complex_formation, no gene assigned.
- PAS_chr1-4_0475_folding [endoplasmic reticulum membrane] => DOLPGT3_no_1_fwd_complex [cytoplasm]. DOLPGT3_no_1_fwd_complex_formation, no gene assigned.
- PAS_chr1-4_0475_folding [endoplasmic reticulum membrane] => GPIMTer_no_13_fwd_complex [cytoplasm]. GPIMTer_no_13_fwd_complex_formation, no gene assigned.
- PAS_chr1-4_0475_folding [endoplasmic reticulum membrane] => H5MTer_no_13_fwd_complex [cytoplasm]. H5MTer_no_13_fwd_complex_formation, no gene assigned.
- PAS_chr1-4_0475_folding [endoplasmic reticulum membrane] => H6MTer_no_14_fwd_complex [cytoplasm]. H6MTer_no_14_fwd_complex_formation, no gene assigned.
- PAS_chr1-4_0475_folding [endoplasmic reticulum membrane] => H6MTer_no_14_rvs_complex [cytoplasm]. H6MTer_no_14_rvs_complex_formation, no gene assigned.
- 14 H2O [cytoplasm] + 14 ATP [cytoplasm] + PAS_chr1-4_0479_translocate_3 [cytoplasm] => 14 H+ [cytoplasm] + 14 Phosphate [cytoplasm] + 14 ADP [cytoplasm] + PAS_chr1-4_0479 [endoplasmic reticulum]. PAS_chr1-4_0479_Post_translation_PSTA_sec_BIP_NEFS_complex, no gene assigned.
- H2O [cytoplasm] + PAS_chr1-4_0479_translocate_3 [cytoplasm] => PAS_chr1-4_0479 [endoplasmic reticulum] + PAS_chr1-4_0479_sp [endoplasmic reticulum]. PAS_chr1-4_0479_Signal peptidase, no gene assigned.
- PAS_chr1-4_0479_sp [endoplasmic reticulum] => PAS_chr1-4_0479_sp [cytoplasm]. PAS_chr1-4_0479_export sp to cytosol, no gene assigned.
- 8 Ubiquitin_for_Transfer [cytoplasm] + PAS_chr1-4_0479_misf_G5 [endoplasmic reticulum] => 8 Ubiquitin [cytoplasm] + PAS_chr1-4_0479_misf_G6 [cytoplasm]. PAS_chr1-4_0479_Survaliancecplx formation of misfoled protein_Yos9p_Hrd1p_Hrd3p, no gene assigned.
- PAS_chr1-4_0479_COP_coated [endoplasmic reticulum] => PAS_chr1-4_0479_COP_coated [cytoplasm]. PAS_chr1-4_0479_COPII_common_ERGLA_Sec12p_Sar1p_Sec23p_Sec24p_Erv29p COPII formation, no gene assigned.
- H2O [cytoplasm] + GTP [cytoplasm] + PAS_chr1-4_0479_COP_coated [cytoplasm] => H+ [cytoplasm] + Phosphate [cytoplasm] + GDP [cytoplasm] + PAS_chr1-4_0479 [Golgi]. PAS_chr1-4_0479_COPII_common_ERGLA_Ypt1p_Uso1p_bug1p_Bet3p_Bet5p_Trs20p_Trs23p_Trs31p_Trs33p COPII fusion, no gene assigned.
- H2O [cytoplasm] + GTP [cytoplasm] + PAS_chr1-4_0479_mature [Golgi] => H+ [cytoplasm] + Phosphate [cytoplasm] + GDP [cytoplasm] + PAS_chr1-4_0479_folding [cell envelope]. PAS chr1-4 0479 mature LDSV Arf1p Sec3p Sec5p Sec6p Sec8p Sec10p Sec15p Exo70p Exo84p Sec4p Chc1p Clc1p, no gene assigned.
- PAS_chr1-4_0479_folding [cell envelope] => ALAt2r_no_2_fwd_complex [cytoplasm]. ALAt2r_no_2_fwd_complex_formation, no gene assigned.
- PAS_chr1-4_0479_folding [cell envelope] => ALAt2r_no_2_rvs_complex [cytoplasm]. ALAt2r_no_2_rvs_complex_formation, no gene assigned.
- PAS_chr1-4_0479_folding [cell envelope] => ASNt2r_no_2_fwd_complex [cytoplasm]. ASNt2r_no_2_fwd_complex_formation, no gene assigned.
- PAS_chr1-4_0479_folding [cell envelope] => ASNt2r_no_2_rvs_complex [cytoplasm]. ASNt2r_no_2_rvs_complex_formation, no gene assigned.
- PAS_chr1-4_0479_folding [cell envelope] => CYSt2r_no_1_fwd_complex [cytoplasm]. CYSt2r_no_1_fwd_complex_formation, no gene assigned.
- PAS_chr1-4_0479_folding [cell envelope] => CYSt2r_no_1_rvs_complex [cytoplasm]. CYSt2r_no_1_rvs_complex_formation, no gene assigned.
- PAS_chr1-4_0479_folding [cell envelope] => GLNt2r_no_2_fwd_complex [cytoplasm]. GLNt2r_no_2_fwd_complex_formation, no gene assigned.
- PAS_chr1-4_0479_folding [cell envelope] => GLNt2r_no_2_rvs_complex [cytoplasm]. GLNt2r_no_2_rvs_complex_formation, no gene assigned.
- PAS_chr1-4_0479_folding [cell envelope] => GLUt2r_no_2_fwd_complex [cytoplasm]. GLUt2r_no_2_fwd_complex_formation, no gene assigned.
- PAS_chr1-4_0479_folding [cell envelope] => GLUt2r_no_2_rvs_complex [cytoplasm]. GLUt2r_no_2_rvs_complex_formation, no gene assigned.
- PAS_chr1-4_0479_folding [cell envelope] => GLYt2r_no_2_fwd_complex [cytoplasm]. GLYt2r_no_2_fwd_complex_formation, no gene assigned.
- PAS_chr1-4_0479_folding [cell envelope] => GLYt2r_no_2_rvs_complex [cytoplasm]. GLYt2r_no_2_rvs_complex_formation, no gene assigned.
- PAS_chr1-4_0479_folding [cell envelope] => HISt2r_no_1_fwd_complex [cytoplasm]. HISt2r_no_1_fwd_complex_formation, no gene assigned.
- PAS_chr1-4_0479_folding [cell envelope] => HISt2r_no_1_rvs_complex [cytoplasm]. HISt2r_no_1_rvs_complex_formation, no gene assigned.
- PAS_chr1-4_0479_folding [cell envelope] => ILEt2r_no_1_fwd_complex [cytoplasm]. ILEt2r_no_1_fwd_complex_formation, no gene assigned.
- PAS_chr1-4_0479_folding [cell envelope] => ILEt2r_no_1_rvs_complex [cytoplasm]. ILEt2r_no_1_rvs_complex_formation, no gene assigned.
- PAS_chr1-4_0479_folding [cell envelope] => LEUt2r_no_1_fwd_complex [cytoplasm]. LEUt2r_no_1_fwd_complex_formation, no gene assigned.
- PAS_chr1-4_0479_folding [cell envelope] => LEUt2r_no_1_rvs_complex [cytoplasm]. LEUt2r_no_1_rvs_complex_formation, no gene assigned.
- PAS_chr1-4_0479_folding [cell envelope] => METt2r_no_3_fwd_complex [cytoplasm]. METt2r_no_3_fwd_complex_formation, no gene assigned.
- PAS_chr1-4_0479_folding [cell envelope] => METt2r_no_3_rvs_complex [cytoplasm]. METt2r_no_3_rvs_complex_formation, no gene assigned.
- PAS_chr1-4_0479_folding [cell envelope] => PHEt2r_no_1_fwd_complex [cytoplasm]. PHEt2r_no_1_fwd_complex_formation, no gene assigned.
- PAS_chr1-4_0479_folding [cell envelope] => PHEt2r_no_1_rvs_complex [cytoplasm]. PHEt2r_no_1_rvs_complex_formation, no gene assigned.
- PAS_chr1-4_0479_folding [cell envelope] => SERt2r_no_2_fwd_complex [cytoplasm]. SERt2r_no_2_fwd_complex_formation, no gene assigned.
- PAS_chr1-4_0479_folding [cell envelope] => SERt2r_no_2_rvs_complex [cytoplasm]. SERt2r_no_2_rvs_complex_formation, no gene assigned.
- PAS_chr1-4_0479_folding [cell envelope] => THRt2r_no_1_fwd_complex [cytoplasm]. THRt2r_no_1_fwd_complex_formation, no gene assigned.
- PAS_chr1-4_0479_folding [cell envelope] => THRt2r_no_1_rvs_complex [cytoplasm]. THRt2r_no_1_rvs_complex_formation, no gene assigned.
- PAS_chr1-4_0479_folding [cell envelope] => TRPt2r_no_1_fwd_complex [cytoplasm]. TRPt2r_no_1_fwd_complex_formation, no gene assigned.
- PAS_chr1-4_0479_folding [cell envelope] => TRPt2r_no_1_rvs_complex [cytoplasm]. TRPt2r_no_1_rvs_complex_formation, no gene assigned.
- PAS_chr1-4_0479_folding [cell envelope] => TYRt2r_no_1_fwd_complex [cytoplasm]. TYRt2r_no_1_fwd_complex_formation, no gene assigned.
- PAS_chr1-4_0479_folding [cell envelope] => TYRt2r_no_1_rvs_complex [cytoplasm]. TYRt2r_no_1_rvs_complex_formation, no gene assigned.
- PAS_chr1-4_0479_folding [cell envelope] => VALt2r_no_1_fwd_complex [cytoplasm]. VALt2r_no_1_fwd_complex_formation, no gene assigned.
- PAS_chr1-4_0479_folding [cell envelope] => VALt2r_no_1_rvs_complex [cytoplasm]. VALt2r_no_1_rvs_complex_formation, no gene assigned.
- PAS_chr1-4_0487_peptide [cytoplasm] => PAS_chr1-4_0487_peptide [mitochondrion]. Importing PAS_chr1-4_0487 into m, no gene assigned.
- PAS_chr1-4_0487_subunit [mitochondrion] => PAS_chr1-4_0487_subunit [cytoplasm]. export PAS_chr1-4_0487 subunit from m, no gene assigned.
- PAS_chr1-4_0487_subunit [mitochondrion] => PAS_chr1-4_0487_subunit [cytoplasm]. export PAS_chr1-4_0487 subunit from m, no gene assigned.
- PAS_chr1-4_0514_peptide [cytoplasm] => PAS_chr1-4_0514_peptide [mitochondrion]. Importing PAS_chr1-4_0514 into m, no gene assigned.
- PAS_chr1-4_0514_subunit [mitochondrion] => PAS_chr1-4_0514_subunit [cytoplasm]. export PAS_chr1-4_0514 subunit from m, no gene assigned.
- PAS_chr1-4_0514_subunit [mitochondrion] => PAS_chr1-4_0514_subunit [cytoplasm]. export PAS_chr1-4_0514 subunit from m, no gene assigned.
- PAS_chr1-4_0538_peptide [cytoplasm] => PAS_chr1-4_0538_peptide [peroxisome]. Importing PAS_chr1-4_0538 into p, no gene assigned.
- PAS_chr1-4_0538_subunit [peroxisome] => PAS_chr1-4_0538_subunit [cytoplasm]. export PAS_chr1-4_0538 subunit from p, no gene assigned.
- PAS_chr1-4_0538_subunit [peroxisome] => PAS_chr1-4_0538_subunit [cytoplasm]. export PAS_chr1-4_0538 subunit from p, no gene assigned.
- PAS_chr1-4_0558_peptide [cytoplasm] => PAS_chr1-4_0558_peptide [mitochondrion]. Importing PAS_chr1-4_0558 into m, no gene assigned.
- PAS_chr1-4_0558_subunit [mitochondrion] => PAS_chr1-4_0558_subunit [cytoplasm]. export PAS_chr1-4_0558 subunit from m, no gene assigned.
- PAS_chr1-4_0558_subunit [mitochondrion] => PAS_chr1-4_0558_subunit [cytoplasm]. export PAS_chr1-4_0558 subunit from m, no gene assigned.
- PAS_chr1-4_0570_peptide [cytoplasm] => PAS_chr1-4_0570_peptide [vacuolar membrane]. Importing PAS_chr1-4_0570 into vm, no gene assigned.
- PAS_chr1-4_0570_subunit [vacuolar membrane] => PAS_chr1-4_0570_subunit [cytoplasm]. export PAS_chr1-4_0570 subunit from vm, no gene assigned.
- PAS_chr1-4_0570_subunit [vacuolar membrane] => PAS_chr1-4_0570_subunit [cytoplasm]. export PAS_chr1-4_0570 subunit from vm, no gene assigned.
- PAS_chr1-4_0575_peptide [cytoplasm] => PAS_chr1-4_0575_peptide [mitochondrion]. Importing PAS_chr1-4_0575 into m, no gene assigned.
- PAS_chr1-4_0575_subunit [mitochondrion] => PAS_chr1-4_0575_subunit [cytoplasm]. export PAS_chr1-4_0575 subunit from m, no gene assigned.
- PAS_chr1-4_0575_subunit [mitochondrion] => PAS_chr1-4_0575_subunit [cytoplasm]. export PAS_chr1-4_0575 subunit from m, no gene assigned.
- PAS_chr1-4_0593_peptide [cytoplasm] => PAS_chr1-4_0593_peptide [mitochondrion]. Importing PAS_chr1-4_0593 into m, no gene assigned.
- PAS_chr1-4_0593_subunit [mitochondrion] => PAS_chr1-4_0593_subunit [cytoplasm]. export PAS_chr1-4_0593 subunit from m, no gene assigned.
- PAS_chr1-4_0593_subunit [mitochondrion] => PAS_chr1-4_0593_subunit [cytoplasm]. export PAS_chr1-4_0593 subunit from m, no gene assigned.
- 14 H2O [cytoplasm] + 14 ATP [cytoplasm] + PAS_chr1-4_0601_translocate_3 [cytoplasm] => 14 H+ [cytoplasm] + 14 Phosphate [cytoplasm] + 14 ADP [cytoplasm] + PAS_chr1-4_0601 [endoplasmic reticulum]. PAS_chr1-4_0601_Post_translation_PSTA_sec_BIP_NEFS_complex, no gene assigned.
- H2O [cytoplasm] + PAS_chr1-4_0601_translocate_3 [cytoplasm] => PAS_chr1-4_0601 [endoplasmic reticulum] + PAS_chr1-4_0601_sp [endoplasmic reticulum]. PAS_chr1-4_0601_Signal peptidase, no gene assigned.
- PAS_chr1-4_0601_sp [endoplasmic reticulum] => PAS_chr1-4_0601_sp [cytoplasm]. PAS_chr1-4_0601_export sp to cytosol, no gene assigned.
- 8 Ubiquitin_for_Transfer [cytoplasm] + PAS_chr1-4_0601_M9_misf_G5 [endoplasmic reticulum] => 8 Ubiquitin [cytoplasm] + PAS_chr1-4_0601_M9_misf_G6 [cytoplasm]. PAS_chr1-4_0601_M9_Survaliancecplx formation of misfoled protein_Yos9p_Hrd1p_Hrd3p, no gene assigned.
- PAS_chr1-4_0601_M9_misf_G6 [cytoplasm] => 2 N-Acetyl-D-glucosamine 1-phosphate [cytoplasm] + 7 D-Mannose [endoplasmic reticulum] + PAS_chr1-4_0601_misfolding [cytoplasm]. PAS chr1-4 0601 M9 ERAD sec Dsk2p Rad23p Png1p Uba1p complex, no gene assigned.
- PAS_chr1-4_0601_M8_COP_coated [endoplasmic reticulum] => PAS_chr1-4_0601_M8_COP_coated [cytoplasm]. PAS_chr1-4_0601_M8_COPII_common_ERGLA_Sec12p_Sar1p_Sec23p_Sec24p_Erv29p COPII formation, no gene assigned.
- H2O [cytoplasm] + GTP [cytoplasm] + PAS_chr1-4_0601_M8_COP_coated [cytoplasm] => H+ [cytoplasm] + Phosphate [cytoplasm] + GDP [cytoplasm] + PAS_chr1-4_0601_M8 [Golgi]. PAS_chr1-4_0601_M8_COPII_common_ERGLA_Ypt1p_Uso1p_bug1p_Bet3p_Bet5p_Trs20p_Trs23p_Trs31p_Trs33p COPII fusion, no gene assigned.
- H2O [cytoplasm] + GTP [cytoplasm] + PAS_chr1-4_0601_M8_GNG_G4_mature [Golgi] => H+ [cytoplasm] + Phosphate [cytoplasm] + GDP [cytoplasm] + PAS_chr1-4_0601_folding [cell envelope]. PAS chr1-4 0601 M8 GNG G4 mature LDSV Arf1p Sec3p Sec5p Sec6p Sec8p Sec10p Sec15p Exo70p Exo84p Sec4p Chc1p Clc1p, no gene assigned.
- PAS_chr1-4_0601_folding [cell envelope] => ARGt2r_no_1_fwd_complex [cytoplasm]. ARGt2r_no_1_fwd_complex_formation, no gene assigned.
- PAS_chr1-4_0601_folding [cell envelope] => ARGt2r_no_1_rvs_complex [cytoplasm]. ARGt2r_no_1_rvs_complex_formation, no gene assigned.
- PAS_chr1-4_0601_folding [cell envelope] => ASPt2r_no_2_fwd_complex [cytoplasm]. ASPt2r_no_2_fwd_complex_formation, no gene assigned.
- PAS_chr1-4_0601_folding [cell envelope] => ASPt2r_no_2_rvs_complex [cytoplasm]. ASPt2r_no_2_rvs_complex_formation, no gene assigned.
- PAS_chr1-4_0601_folding [cell envelope] => GLUt2r_no_3_fwd_complex [cytoplasm]. GLUt2r_no_3_fwd_complex_formation, no gene assigned.
- PAS_chr1-4_0601_folding [cell envelope] => GLUt2r_no_3_rvs_complex [cytoplasm]. GLUt2r_no_3_rvs_complex_formation, no gene assigned.
- PAS_chr1-4_0601_folding [cell envelope] => ORNt2r_no_2_fwd_complex [cytoplasm]. ORNt2r_no_2_fwd_complex_formation, no gene assigned.
- PAS_chr1-4_0601_folding [cell envelope] => ORNt2r_no_2_rvs_complex [cytoplasm]. ORNt2r_no_2_rvs_complex_formation, no gene assigned.
- PAS_chr1-4_0601_folding [cell envelope] => SERt2r_no_4_fwd_complex [cytoplasm]. SERt2r_no_4_fwd_complex_formation, no gene assigned.
- PAS_chr1-4_0601_folding [cell envelope] => SERt2r_no_4_rvs_complex [cytoplasm]. SERt2r_no_4_rvs_complex_formation, no gene assigned.
- PAS_chr1-4_0615_peptide [cytoplasm] => PAS_chr1-4_0615_peptide [mitochondrion]. Importing PAS_chr1-4_0615 into m, no gene assigned.
- PAS_chr1-4_0615_subunit [mitochondrion] => PAS_chr1-4_0615_subunit [cytoplasm]. export PAS_chr1-4_0615 subunit from m, no gene assigned.
- PAS_chr1-4_0615_subunit [mitochondrion] => PAS_chr1-4_0615_subunit [cytoplasm]. export PAS_chr1-4_0615 subunit from m, no gene assigned.
- 15 H2O [cytoplasm] + 15 ATP [cytoplasm] + PAS_chr1-4_0617_translocate_3 [cytoplasm] => 15 H+ [cytoplasm] + 15 Phosphate [cytoplasm] + 15 ADP [cytoplasm] + PAS_chr1-4_0617 [endoplasmic reticulum]. PAS_chr1-4_0617_Post_translation_PSTA_sec_BIP_NEFS_complex, no gene assigned.
- H2O [cytoplasm] + PAS_chr1-4_0617_translocate_3 [cytoplasm] => PAS_chr1-4_0617 [endoplasmic reticulum] + PAS_chr1-4_0617_sp [endoplasmic reticulum]. PAS_chr1-4_0617_Signal peptidase, no gene assigned.
- PAS_chr1-4_0617_sp [endoplasmic reticulum] => PAS_chr1-4_0617_sp [cytoplasm]. PAS_chr1-4_0617_export sp to cytosol, no gene assigned.
- 8 Ubiquitin_for_Transfer [cytoplasm] + PAS_chr1-4_0617_M9_misf_G5 [endoplasmic reticulum] => 8 Ubiquitin [cytoplasm] + PAS_chr1-4_0617_M9_misf_G6 [cytoplasm]. PAS chr1-4 0617 M9 ERADM sec Sbh1p Sss1p Ssh1p Cdc48p Ubx2p Ufd1p Npl4p complex, no gene assigned.
- PAS_chr1-4_0617_M9_misf_G6 [cytoplasm] => 2 N-Acetyl-D-glucosamine 1-phosphate [cytoplasm] + 7 D-Mannose [endoplasmic reticulum] + PAS_chr1-4_0617_misfolding [cytoplasm]. PAS chr1-4 0617 M9 ERAD sec Dsk2p Rad23p Png1p Uba1p complex, no gene assigned.
- PAS_chr1-4_0617_M8_COP_coated [endoplasmic reticulum] => PAS_chr1-4_0617_M8_COP_coated [cytoplasm]. PAS_chr1-4_0617_M8_COPII_common_ERGLA_Sec12p_Sar1p_Sec23p_Sec24p_Erv29p COPII formation, no gene assigned.
- H2O [cytoplasm] + GTP [cytoplasm] + PAS_chr1-4_0617_M8_COP_coated [cytoplasm] => H+ [cytoplasm] + Phosphate [cytoplasm] + GDP [cytoplasm] + PAS_chr1-4_0617_M8 [Golgi]. PAS_chr1-4_0617_M8_COPII_common_ERGLA_Ypt1p_Uso1p_bug1p_Bet3p_Bet5p_Trs20p_Trs23p_Trs31p_Trs33p COPII fusion, no gene assigned.
- 2 H2O [cytoplasm] + 2 GTP [cytoplasm] + PAS_chr1-4_0617_M8_GNG_G4_mature [Golgi] => 2 H+ [cytoplasm] + 2 Phosphate [cytoplasm] + 2 GDP [cytoplasm] + PAS_chr1-4_0617_M8_GNG_G4_mature_COPI_G1 [cytoplasm]. PAS chr1-4 0617 M8 GNG G4 mature GLER COPI formation Arf1p Gea2p Rer1p Erd2p Cop1p Sec26p Sec27p Sec21p Ret2p Sec28p Ret3p, no gene assigned.
- PAS_chr1-4_0617_M8_GNG_G4_mature_COPI_G1 [cytoplasm] => PAS_chr1-4_0617_mature [endoplasmic reticulum]. PAS chr1-4 0617 M8 GNG G4 mature GLER COPI uncoating and fission Rer1p Ret2p Cop1p Sec27p Sec21p Bet1p, no gene assigned.
- PAS_chr1-4_0617_mature [endoplasmic reticulum] => PAS_chr1-4_0617_folding [endoplasmic reticulum membrane]. PAS_chr1-4_0617_M8_GNG_G4_mature_GLER3_final demand, no gene assigned.
- PAS_chr1-4_0617_folding [endoplasmic reticulum membrane] => PI34BP4P_PP_no_1_fwd_complex [cytoplasm]. PI34BP4P_PP_no_1_fwd_complex_formation, no gene assigned.
- PAS_chr1-4_0617_folding [endoplasmic reticulum membrane] => PI35BP5P_PP_no_1_fwd_complex [cytoplasm]. PI35BP5P_PP_no_1_fwd_complex_formation, no gene assigned.
- PAS_chr1-4_0617_folding [endoplasmic reticulum membrane] => PI4PP_no_1_fwd_complex [cytoplasm]. PI4PP_no_1_fwd_complex_formation, no gene assigned.
- PAS_chr1-4_0617_folding [endoplasmic reticulum membrane] => PI1456PP_no_1_fwd_complex [cytoplasm]. PI1456PP_no_1_fwd_complex_formation, no gene assigned.
- 38 H2O [cytoplasm] + 38 ATP [cytoplasm] + PAS_chr1-4_0619_translocate_3 [cytoplasm] => 38 H+ [cytoplasm] + 38 Phosphate [cytoplasm] + 38 ADP [cytoplasm] + PAS_chr1-4_0619 [endoplasmic reticulum]. PAS_chr1-4_0619_Post_translation_PSTA_sec_BIP_NEFS_complex, no gene assigned.
- H2O [cytoplasm] + PAS_chr1-4_0619_translocate_3 [cytoplasm] => PAS_chr1-4_0619 [endoplasmic reticulum] + PAS_chr1-4_0619_sp [endoplasmic reticulum]. PAS_chr1-4_0619_Signal peptidase, no gene assigned.
- PAS_chr1-4_0619_sp [endoplasmic reticulum] => PAS_chr1-4_0619_sp [cytoplasm]. PAS_chr1-4_0619_export sp to cytosol, no gene assigned.
- 8 Ubiquitin_for_Transfer [cytoplasm] + PAS_chr1-4_0619_M9_misf_G5 [endoplasmic reticulum] => 8 Ubiquitin [cytoplasm] + PAS_chr1-4_0619_M9_misf_G6 [cytoplasm]. PAS_chr1-4_0619_M9_Survaliancecplx formation of misfoled protein_Yos9p_Hrd1p_Hrd3p, no gene assigned.
- PAS_chr1-4_0619_M9_misf_G6 [cytoplasm] => 4 N-Acetyl-D-glucosamine 1-phosphate [cytoplasm] + 14 D-Mannose [endoplasmic reticulum] + PAS_chr1-4_0619_misfolding [cytoplasm]. PAS chr1-4 0619 M9 ERAD sec Dsk2p Rad23p Png1p Uba1p complex, no gene assigned.
- PAS_chr1-4_0619_M8_COP_coated [endoplasmic reticulum] => PAS_chr1-4_0619_M8_COP_coated [cytoplasm]. PAS_chr1-4_0619_M8_COPII_common_ERGLA_Sec12p_Sar1p_Sec23p_Sec24p_Erv29p COPII formation, no gene assigned.
- H2O [cytoplasm] + GTP [cytoplasm] + PAS_chr1-4_0619_M8_COP_coated [cytoplasm] => H+ [cytoplasm] + Phosphate [cytoplasm] + GDP [cytoplasm] + PAS_chr1-4_0619_M8 [Golgi]. PAS_chr1-4_0619_M8_COPII_common_ERGLA_Ypt1p_Uso1p_bug1p_Bet3p_Bet5p_Trs20p_Trs23p_Trs31p_Trs33p COPII fusion, no gene assigned.
- H2O [cytoplasm] + GTP [cytoplasm] + PAS_chr1-4_0619_M8_GNG_G4_mature [Golgi] => H+ [cytoplasm] + Phosphate [cytoplasm] + GDP [cytoplasm] + PAS_chr1-4_0619_folding [cell envelope]. PAS chr1-4 0619 M8 GNG G4 mature LDSV Arf1p Sec3p Sec5p Sec6p Sec8p Sec10p Sec15p Exo70p Exo84p Sec4p Chc1p Clc1p, no gene assigned.
- PAS_chr1-4_0619_folding [cell envelope] => GTHRDabcv_no_1_fwd_complex [cytoplasm]. GTHRDabcv_no_1_fwd_complex_formation, no gene assigned.
- PAS_chr1-4_0632_peptide [cytoplasm] => PAS_chr1-4_0632_peptide [mitochondrion]. Importing PAS_chr1-4_0632 into m, no gene assigned.
- PAS_chr1-4_0632_subunit [mitochondrion] => PAS_chr1-4_0632_subunit [cytoplasm]. export PAS_chr1-4_0632 subunit from m, no gene assigned.
- PAS_chr1-4_0632_subunit [mitochondrion] => PAS_chr1-4_0632_subunit [cytoplasm]. export PAS_chr1-4_0632 subunit from m, no gene assigned.
- PAS_chr1-4_0645_peptide [cytoplasm] => PAS_chr1-4_0645_peptide [nucleus]. Importing PAS_chr1-4_0645 into n, no gene assigned.
- PAS_chr1-4_0645_subunit [nucleus] => PAS_chr1-4_0645_subunit [cytoplasm]. export PAS_chr1-4_0645 subunit from n, no gene assigned.
- PAS_chr1-4_0645_subunit [nucleus] => PAS_chr1-4_0645_subunit [cytoplasm]. export PAS_chr1-4_0645 subunit from n, no gene assigned.